Geraniol degradation in Halobacterium salinarum (strain ATCC 29341 / DSM 671 / R1)
Subsystem of Path2Models BMID000000141972, a genome-scale metabolic model of Halobacterium salinarum (strain ATCC 29341 / DSM 671 / R1). It holds 3 reactions and 2 genes.
The model assigns no subsystems; reactions are grouped by the KEGG pathway of their KEGG reaction, so a group may be only a fragment of its pathway. Arrows are two-way because the pipeline did not curate directions.

- CoA + 5-methyl-3-oxo-4-hexenoyl-CoA <-> acetyl-CoA(4-) + 3-methylbut-2-enoyl-CoA in the intracellular. 3-methylcrotonyl-CoA:acetyl-CoA C-acyltransferase (EC 2.3.1.16), encoded by OE_RS07960.
- CoA + 7-methyl-3-oxooct-6-enoyl-CoA OK <-> acetyl-CoA(4-) + 5-methylhex-4-enoyl-CoA in the intracellular. 7-methyl-3-oxo-6-octenoyl-CoA:acetyl-CoA C-acyltransferase (EC 2.3.1.-, 2.3.1.16), encoded by OE_RS07960.
- FADH2 + (2E)-5-methylhexa-2,4-dienoyl-CoA <-> 5-methylhex-4-enoyl-CoA + FAD in the intracellular. R08092 (EC 1.3.99.-), encoded by OE_RS05780.

Genes: OE_RS07960, OE_RS05780